Fatty acid biosynthesis in Streptococcus agalactiae FSL S3 003
Subsystem of AGORA2 Streptococcus agalactiae FSL S3 003, a genome-scale metabolic model of Streptococcus agalactiae FSL S3 003, version 2.01. It holds 3 reactions and 1 gene.

reaction | equation | compartment | EC | gene rule | PMID
3-Hydroxy-OPC4-CoA :NAD+ Oxidoreductase | 3-Hydroxy-OPC4-CoA + Nicotinamide adenine dinucleotide <-> 3-Oxo-OPC4-CoA + proton + Nicotinamide adenine dinucleotide - reduced | cytosol | - | SAG0048_RS112325 | -
3-Hydroxy-OPC6-CoA:NAD+ Oxidoreductase | 3-Hydroxy-OPC6-CoA + Nicotinamide adenine dinucleotide <-> 3-Oxo-OPC6-CoA + proton + Nicotinamide adenine dinucleotide - reduced | cytosol | - | SAG0048_RS112325 | -
3-Hydroxy-OPC8-CoA:NAD+ Oxidoreductase | 3-Hydroxy-OPC8-CoA + Nicotinamide adenine dinucleotide <-> 3-Oxo-OPC8-CoA + proton + Nicotinamide adenine dinucleotide - reduced | cytosol | - | SAG0048_RS112325 | -